A KEGG organism pathway
Organism: Bordetella pertussis B1917 (Prokaryotes > Bacteria > Betaproteobacteria > Bordetella)
Derived from the reference map by orthology, which does not show that the pathway is active here.

## Reaction sequence 1 (genes listed for only part of it)
1. L-Aspartate => Iminoaspartate. L-Aspartate + NAD+ <=> Iminoaspartate + NADH + H+ (R07410, EC 1.4.1.21). Catalysed by aspartate dehydrogenase: B1917_1714, B1917_3487. Alternatively: L-Aspartate + NADP+ <=> Iminoaspartate + NADPH + H+ (R07407, EC 1.4.1.21). Catalysed by aspartate dehydrogenase: B1917_1714, B1917_3487.
2. Iminoaspartate => Quinolinate. Reaction R04292. No gene is listed for this step.
3. Quinolinate => Nicotinate D-ribonucleotide. Nicotinate D-ribonucleotide + Diphosphate + CO2 <=> Quinolinate + 5-Phospho-alpha-D-ribose 1-diphosphate (R03348, EC 2.4.2.19). Catalysed by nicotinate-nucleotide pyrophosphorylase (carboxylating): nadC (B1917_3737).
4. Nicotinate D-ribonucleotide <=> Deamino-NAD+. ATP + Nicotinate D-ribonucleotide <=> Diphosphate + Deamino-NAD+ (R03005, EC 2.7.7.18). Catalysed by nicotinate-nucleotide adenylyltransferase: nadD (B1917_2219).
5. Deamino-NAD+ => NAD+. ATP + Deamino-NAD+ + L-Glutamine + H2O <=> AMP + Diphosphate + NAD+ + L-Glutamate (R00257, EC 6.3.5.1). Catalysed by NAD+ synthase (glutamine-hydrolysing): nadE (B1917_1151).

## Reaction sequence 2 (genes listed for only part of it)
1. Nicotinate => 6-Hydroxynicotinate. Reaction R09473. No gene is listed for this step.
2. 6-Hydroxynicotinate => 2,5-Dihydroxypyridine. Reaction R08764. No gene is listed for this step.
3. 2,5-Dihydroxypyridine => N-Formylmaleamic acid. 2,5-Dihydroxypyridine + Oxygen <=> N-Formylmaleamic acid (R09125, EC 1.13.11.9). Catalysed by 2,5-dihydroxypyridine 5,6-dioxygenase: B1917_3473.
4. N-Formylmaleamic acid => Maleamate. Reaction R09126. No gene is listed for this step.
5. Maleamate => Maleic acid. Maleic acid + Ammonia <=> Maleamate + H2O (R03540, EC 3.5.1.107). Catalysed by maleamate amidohydrolase: B1917_3472.
6. Maleic acid <=> Fumarate (R01087, EC 5.2.1.1). Catalysed by maleate isomerase: maiA (B1917_3475), B1917_3277.

## Further reactions
* Succinate semialdehyde => Succinate. Succinate semialdehyde + NAD+ + H2O <=> Succinate + NADH + H+ (R00713, EC 1.2.1.16). Catalysed by succinate-semialdehyde dehydrogenase / glutarate-semialdehyde dehydrogenase: gabD (B1917_1749), B1917_3636, gabD (B1917_3065).
* Succinate semialdehyde => Succinate. Succinate semialdehyde + NADP+ + H2O <=> Succinate + NADPH + H+ (R00714, EC 1.2.1.16, 1.2.1.79). Catalysed by succinate-semialdehyde dehydrogenase / glutarate-semialdehyde dehydrogenase: gabD, B1917_3636.
* Nicotinate D-ribonucleotide <=> Nicotinate. Nicotinate D-ribonucleotide + Diphosphate + ADP + Orthophosphate <=> Nicotinate + 5-Phospho-alpha-D-ribose 1-diphosphate + ATP + H2O + H+ (R01724, EC 6.3.4.21). Catalysed by nicotinate phosphoribosyltransferase: pncB (B1917_3363).
* Nicotinate D-ribonucleotide => Nicotinate D-ribonucleoside. Nicotinate D-ribonucleotide + H2O <=> Nicotinate D-ribonucleoside + Orthophosphate (R03346, EC 3.1.3.5). Catalysed by 5'-nucleotidase: B1917_0297; 5'/3'-nucleotidase: surE (B1917_2116).
* Deamino-NAD+ => Nicotinate D-ribonucleotide. Deamino-NAD+ + H2O <=> AMP + Nicotinate D-ribonucleotide (R03004, EC 3.6.1.22). Catalysed by NAD+ diphosphatase: nudC (B1917_3723).
* Nicotinamide => Nicotinate. Nicotinamide + H2O <=> Nicotinate + Ammonia (R01268, EC 3.5.1.19). Catalysed by nicotinamidase/pyrazinamidase: B1917_3285.
* NAD+ => Nicotinamide D-ribonucleotide. NAD+ + H2O <=> AMP + Nicotinamide D-ribonucleotide (R00103, EC 3.6.1.22). Catalysed by NAD+ diphosphatase: nudC.
* Nicotinamide D-ribonucleotide <=> NAD+. ATP + Nicotinamide D-ribonucleotide <=> Diphosphate + NAD+ (R00137, EC 2.7.7.18). Catalysed by nicotinate-nucleotide adenylyltransferase: nadD.
* NAD+ => NADP+. ATP + NAD+ <=> ADP + NADP+ (R00104, EC 2.7.1.23). Catalysed by NAD+ kinase: ppnK (B1917_1355).
* NAD+ <=> NADP+. NADPH + NAD+ + H+ <=> NADP+ + NADH + H+ (R13176, EC 7.1.1.1). Catalysed by proton-translocating NAD(P)+ transhydrogenase subunit alpha: pntaA (B1917_0936); proton-translocating NAD(P)+ transhydrogenase subunit beta: pntB (B1917_0934).
* Nicotinamide D-ribonucleotide => Nicotinate D-ribonucleotide. Nicotinamide D-ribonucleotide + H2O <=> Nicotinate D-ribonucleotide + Ammonia (R02322, EC 3.5.1.42). Catalysed by nicotinamide-nucleotide amidase: B1917_3268.
* Nicotinamide D-ribonucleotide => Nicotinamide-beta-riboside. Nicotinamide D-ribonucleotide + H2O <=> Nicotinamide-beta-riboside + Orthophosphate (R02323, EC 3.1.3.5). Catalysed by 5'-nucleotidase: B1917_0297; 5'/3'-nucleotidase: surE.

The pathway described above: Nicotinate and nicotinamide metabolism - Bordetella pertussis B1917
KEGG pathway bpet00760
Class: Metabolism > Metabolism of cofactors and vitamins
